Nitrogen metabolism in Klebsiella pneumoniae subsp pneumoniae KpQ3
Subsystem of AGORA2 Klebsiella pneumoniae subsp pneumoniae KpQ3, a genome-scale metabolic model of Klebsiella pneumoniae subsp pneumoniae KpQ3, version 2.01. It holds 5 reactions and 4 genes.
Reactions are grouped by the subsystem they have in other AGORA2 strains.

1. NADH:hydroxylamine oxidoreductase (HAMNOR)
   H2O + NAD+ + Ammonium ⇌ 2 H+ + Hydroxylamine + NADH  (cytoplasm)
   Genes: B819_RS07600 or WP_004176696.1

2. nitric oxide dioxygenase (NODOx), EC 1.14.12.17
   NADH + 2 Nitric oxide + 2 O2 → H+ + NAD+ + 2 Nitrate  (cytoplasm)
   Genes: 1226115.3.1504_88.peg
   MetaNetX MNXR3849

3. nitrate reductase NADH (NTRARx), EC 1.7.1.1
   H+ + NADH + Nitrate → H2O + NAD+ + Nitrite  (cytoplasm)
   Genes: 1226115.3.2182_34.peg

4. nitrate reductase NADPH (NTRARy), EC 1.7.1.3
   H+ + NADPH + Nitrate → H2O + NADP+ + Nitrite  (cytoplasm)
   Genes: 1226115.3.2182_34.peg
   MetaNetX MNXR6576

5. nitric oxide dioxygenase (NODOy), EC 1.14.12.17
   NADPH + 2 Nitric oxide + 2 O2 → H+ + NADP+ + 2 Nitrate  (cytoplasm)
   Genes: 1226115.3.1504_88.peg
   MetaNetX MNXR3850

Genes: B819_RS07600, WP_004176696.1, 1226115.3.1504_88.peg, 1226115.3.2182_34.peg